One subsystem of SRR9205910.asm1 (Gibbons-Lab/2021_microbiome_course_data), a genome-scale metabolic model of an organism or community that the file does not name: 16 reactions and 21 genes.
The model file names no subsystems; reactions are grouped by the subsystem or pathway that their identifiers have in BiGG, VMH, KEGG or MetaCyc, so a group may be only a fragment of its pathway.

- L-Aspartate + ATP ⇌ 4-Phospho-L-aspartate + ADP in the cytosol. Aspartate kinase (EC 2.7.2.4), encoded by k141_46_410 or k141_48_127.
- L-Aspartate 4-semialdehyde + NADP+ + Phosphate ⇌ 4-Phospho-L-aspartate + H+ + NADPH in the cytosol. Aspartate-semialdehyde dehydrogenase (EC 1.2.1.11), encoded by k141_46_421.
- L-Allo-threonine + NADP+ ⇌ L-2-Amino-3-oxobutanoate + H+ + NADPH in the cytosol. L-allo-threonine dehydrogenase (EC 1.1.1.381), encoded by k141_35_66.
- L-Homoserine + NADP+ ⇌ L-Aspartate 4-semialdehyde + H+ + NADPH in the cytosol. Homoserine dehydrogenase (NADPH) (EC 1.1.1.3), encoded by k141_46_410 or k141_48_127.
- L-Aspartate 4-semialdehyde + Pyruvate → 2,3-Dihydrodipicolinate + 2 H2O + H+ in the cytosol. Dihydrodipicolinate synthase, encoded by k141_38_161.
- 2,3-Dihydrodipicolinate + H+ + NADPH → NADP+ + 2,3,4,5-Tetrahydrodipicolinate in the cytosol. Dihydrodipicolinate reductase (NADPH) (EC 1.3.1.26), encoded by k141_48_176.
- H2O + Succinyl-CoA + 2,3,4,5-Tetrahydrodipicolinate → CoA + N-Succinyl-2-L-amino-6-oxoheptanedioate in the cytosol. Tetrahydrodipicolinate succinylase (EC 2.3.1.117), encoded by k141_39_18 or k141_46_408.
- 2-Oxoglutarate + N-Succinyl-LL-2,6-diaminoheptanedioate ⇌ L-Glutamate + N-Succinyl-2-L-amino-6-oxoheptanedioate in the cytosol. Succinyldiaminopimelate transaminase (EC 2.6.1.17), encoded by k141_35_148 or k141_38_30 or k141_39_40 or k141_46_134 or k141_48_159.
- ATP + L-Homoserine → ADP + H+ + O-Phospho-L-homoserine in the cytosol. Homoserine kinase (EC 2.7.1.39), encoded by k141_23_31.
- H2O + O-Phospho-L-homoserine → Phosphate + L-Threonine in the cytosol. Threonine synthase (EC 4.2.3.1), encoded by k141_23_30 or k141_39_11.
- L-Threonine → Acetaldehyde + Glycine in the cytosol. Threonine aldolase (EC 4.1.2.48, 4.1.2.5), encoded by k141_39_58.
- H2O + L-Threonine O-3-phosphate → Phosphate + L-Threonine in the periplasm. Phospho-L-threonine phosphatase (periplasmic) (EC 3.1.3), encoded by k141_63_44.
- H2O + N-Succinyl-LL-2,6-diaminoheptanedioate → LL-2,6-Diaminoheptanedioate + Succinate in the cytosol. Succinyl-diaminopimelate desuccinylase (EC 3.5.1.18), encoded by k141_48_20.
- LL-2,6-Diaminoheptanedioate ⇌ Meso-2,6-Diaminoheptanedioate in the cytosol. Diaminopimelate epimerase (EC 5.1.1.7), encoded by k141_42_53.
- Meso-2,6-Diaminoheptanedioate + H+ → CO2 + L-Lysine in the cytosol. Diaminopimelate decarboxylase (EC 4.1.1.20), encoded by k141_48_70.
- L-Allo-threonine → Acetaldehyde + Glycine in the cytosol. L-allo-Threonine Aldolase, encoded by k141_39_58.

Genes: k141_46_421, k141_46_410, k141_48_127, k141_35_66, k141_48_70, k141_42_53, k141_48_176, k141_38_161, k141_23_31, k141_63_44, k141_48_20, k141_35_148, k141_38_30, k141_39_40, k141_46_134, k141_48_159, k141_39_18, k141_46_408, k141_39_58, k141_23_30, k141_39_11

Subsystem: Threonine and Lysine Metabolism